Pathway: Metabolic pathways - Pseudoalteromonas translucida KMM 520 (part 5 of 8)
KEGG pathway ptn01100
Organism: Pseudoalteromonas translucida KMM 520 (Prokaryotes > Bacteria > other Gammaproteobacteria > Pseudoalteromonas)
The steps and any description are KEGG's general ones. This genome's genes are matched to them by orthology.

Formaldehyde assimilation, serine pathway (module M00346, partly present):
8) (S)-Malate <=> L-Malyl-CoA. Reaction R01256. No gene is listed for this step.
9) L-Malyl-CoA <=> Glyoxylate. Reaction R00473. No gene is listed for this step.
10) Glyoxylate <=> Glycine. Reaction R00588. No gene is listed for this step.

Tyrosine degradation, tyrosine => homogentisate (module M00044, partly present):
1) L-Tyrosine <=> 3-(4-Hydroxyphenyl)pyruvate. L-Tyrosine + 2-Oxoglutarate <=> 3-(4-Hydroxyphenyl)pyruvate + L-Glutamate (R00734, EC 2.6.1.1, 2.6.1.9). Catalysed by aspartate aminotransferase: aspC (PTRA_a1099); histidinol-phosphate aminotransferase: hisC.
2) 3-(4-Hydroxyphenyl)pyruvate <=> Homogentisate. 3-(4-Hydroxyphenyl)pyruvate + Oxygen <=> Homogentisate + CO2 (R02521, EC 1.13.11.27). Catalysed by 4-hydroxyphenylpyruvate dioxygenase: hppD (PTRA_a2623).
3) Homogentisate <=> 4-Maleylacetoacetate. Homogentisate + Oxygen <=> 4-Maleylacetoacetate (R02519, EC 1.13.11.5). Catalysed by homogentisate 1,2-dioxygenase: hmgA (PTRA_b0504).
4) 4-Maleylacetoacetate <=> 4-Fumarylacetoacetate (R03181, EC 5.2.1.2). Catalysed by maleylacetoacetate isomerase: nagL (PTRA_b0503).
5) 4-Fumarylacetoacetate <=> Acetoacetate + Fumarate. Acetoacetate + Fumarate <=> 4-Fumarylacetoacetate + H2O (R01364, EC 3.7.1.2). Catalysed by fumarylacetoacetase: fahA (PTRA_a2624).

Pantothenate biosynthesis, valine/L-aspartate => pantothenate (module M00119, partly present):
1) L-Valine <=> 3-Methyl-2-oxobutanoic acid. Reaction R01214 (ilvE), as in step 5 of module M00019.
2) 3-Methyl-2-oxobutanoic acid <=> 2-Dehydropantoate. 5,10-Methylenetetrahydrofolate + 3-Methyl-2-oxobutanoic acid + H2O <=> Tetrahydrofolate + 2-Dehydropantoate (R01226, EC 2.1.2.11). Catalysed by 3-methyl-2-oxobutanoate hydroxymethyltransferase: panB (PTRA_a0683).
3) 2-Dehydropantoate <=> (R)-Pantoate. (R)-Pantoate + NADP+ <=> 2-Dehydropantoate + NADPH + H+ (R02472, EC 1.1.1.169). Catalysed by 2-dehydropantoate 2-reductase: panE (PTRA_a2763).
4) New starting compound: L-Aspartate <=> beta-Alanine. L-Aspartate <=> beta-Alanine + CO2 (R00489, EC 4.1.1.11). Catalysed by aspartate 1-decarboxylase: gadB (PTRA_a2778).
5) (R)-Pantoate + beta-Alanine <=> Pantothenate. ATP + (R)-Pantoate + beta-Alanine <=> AMP + Diphosphate + Pantothenate (R02473, EC 6.3.2.1). Catalysed by pantoate--beta-alanine ligase: panC (PTRA_a0682).

Pyrimidine deoxyribonucleotide biosynthesis, UDP => dTTP (module M00938, partly present):
1) UDP <=> dUDP. Reaction R02018 (nrdA, nrdB), as in step 7 of module M00053.
2) dUDP <=> dUTP. Reaction R02331 (ndk), as in step 8 of module M00053.
3) dUTP <=> dUMP. Reaction R02100. No gene is listed for this step.
4) dUMP <=> dTMP. dUMP + 5,10-Methylenetetrahydrofolate <=> Dihydrofolate + dTMP (R02101, EC 2.1.1.45). Catalysed by thymidylate synthase: thyA (PTRA_a0848).
5) dTMP <=> dTDP. ATP + dTMP <=> ADP + dTDP (R02094, EC 2.7.4.9). Catalysed by dTMP kinase: tmk (PTRA_a2233).
6) dTDP <=> dTTP. ATP + dTDP <=> ADP + dTTP (R02093, EC 2.7.4.6). Catalysed by nucleoside-diphosphate kinase: ndk.

ADP-LDmanHep biosynthesis, sedoheptulose-7P => ADP-LDmanHep (module M00064, partly present):
1) Sedoheptulose 7-phosphate <=> D-glycero-beta-D-manno-Heptose 7-phosphate (R05645, EC 5.3.1.28). Catalysed by D-sedoheptulose 7-phosphate isomerase: gmhA (PTRA_a2815).
2) D-glycero-beta-D-manno-Heptose 7-phosphate <=> D-glycero-beta-D-manno-Heptose 1,7-bisphosphate. ATP + D-glycero-beta-D-manno-Heptose 7-phosphate <=> ADP + D-glycero-beta-D-manno-Heptose 1,7-bisphosphate (R05646, EC 2.7.1.167). Catalysed by D-beta-D-heptose 7-phosphate kinase / D-beta-D-heptose 1-phosphate adenosyltransferase: gmhC (PTRA_a2814).
3) D-glycero-beta-D-manno-Heptose 1,7-bisphosphate <=> D-glycero-beta-D-manno-Heptose 1-phosphate. D-glycero-beta-D-manno-Heptose 1,7-bisphosphate + H2O <=> D-glycero-beta-D-manno-Heptose 1-phosphate + Orthophosphate (R05647, EC 3.1.3.82). Catalysed by D-glycero-D-manno-heptose 1,7-bisphosphate phosphatase: gmhB (PTRA_a2806).
4) D-glycero-beta-D-manno-Heptose 1-phosphate <=> ADP-D-glycero-beta-D-manno-heptose. ATP + D-glycero-beta-D-manno-Heptose 1-phosphate <=> Diphosphate + ADP-D-glycero-beta-D-manno-heptose (R05644, EC 2.7.7.70). Catalysed by D-beta-D-heptose 7-phosphate kinase / D-beta-D-heptose 1-phosphate adenosyltransferase: gmhC.
5) ADP-D-glycero-beta-D-manno-heptose <=> ADP-L-glycero-beta-D-manno-heptose. Reaction R05176. No gene is listed for this step.

Arginine succinyltransferase pathway, arginine => glutamate (module M00879, partly present):
1) L-Arginine <=> N2-Succinyl-L-arginine. Succinyl-CoA + L-Arginine <=> CoA + N2-Succinyl-L-arginine (R00832, EC 2.3.1.109). Catalysed by arginine N-succinyltransferase: astA (PTRA_a0215), astA (PTRA_b0618).
2) N2-Succinyl-L-arginine <=> N2-Succinyl-L-ornithine. N2-Succinyl-L-arginine + 2 H2O <=> N2-Succinyl-L-ornithine + CO2 + 2 Ammonia (R04189, EC 3.5.3.23). Catalysed by succinylarginine dihydrolase: astB (PTRA_b0249).
3) N2-Succinyl-L-ornithine <=> N-Succinyl-L-glutamate 5-semialdehyde. Reaction R04217. No gene is listed for this step.
4) N-Succinyl-L-glutamate 5-semialdehyde <=> N-Succinyl-L-glutamate. N-Succinyl-L-glutamate 5-semialdehyde + NAD+ + H2O <=> N-Succinyl-L-glutamate + NADH + H+ (R05049, EC 1.2.1.71). Catalysed by succinylglutamic semialdehyde dehydrogenase: astD (PTRA_a0216), astD (PTRA_b0616).
5) N-Succinyl-L-glutamate <=> L-Glutamate. N-Succinyl-L-glutamate + H2O <=> L-Glutamate + Succinate (R00411, EC 3.5.1.96). Catalysed by succinylglutamate desuccinylase: astE (PTRA_a2028).

Adenine ribonucleotide degradation, AMP => Urate (module M00958, partly present):
1) AMP <=> IMP. Reaction R00181. No gene is listed for this step.
2) IMP <=> Inosine. IMP + H2O <=> Inosine + Orthophosphate (R01126, EC 3.1.3.5, 3.1.3.-). Catalysed by 5'/3'-nucleotidase: surE (PTRA_a0772); 5'-nucleotidase / UDP-sugar diphosphatase: PTRA_a2622, ushA (PTRA_b0511); GMP/IMP 5'-nucleotidase: PTRA_a0140.
3) From the substrate of step 1: AMP <=> Adenosine. AMP + H2O <=> Adenosine + Orthophosphate (R00183, EC 3.1.3.5). Catalysed by 5'/3'-nucleotidase: surE; 5'-nucleotidase / UDP-sugar diphosphatase: PTRA_a2622, ushA.
4) Adenosine <=> Inosine. Adenosine + H2O <=> Inosine + Ammonia (R01560, EC 3.5.4.4). Catalysed by adenosine deaminase: add (PTRA_a0119); purine-nucleoside/S-methyl-5'-thioadenosine phosphorylase / adenosine deaminase: yfiH (PTRA_a1074).
5) Inosine <=> Hypoxanthine. Inosine + Orthophosphate <=> Hypoxanthine + alpha-D-Ribose 1-phosphate (R01863, EC 2.4.2.1). Catalysed by purine-nucleoside phosphorylase: deoD (PTRA_b0086); purine-nucleoside/S-methyl-5'-thioadenosine phosphorylase / adenosine deaminase: yfiH; purine/pyrimidine-nucleoside phosphorylase: PTRA_a0757.
6) Hypoxanthine <=> Xanthine. Reaction R01768 or R01769. No gene is listed for this step.
7) Xanthine <=> Urate. Reaction R02103 or R02107. No gene is listed for this step.

Phenylalanine biosynthesis, chorismate => phenylpyruvate => phenylalanine (module M00024, partly present):
1) Chorismate <=> Prephenate (R01715, EC 5.4.99.5). Catalysed by chorismate mutase / prephenate dehydratase: pheA (PTRA_a1092); chorismate mutase / prephenate dehydrogenase: tyrA (PTRA_a1091).
2) Prephenate <=> Phenylpyruvate. Prephenate <=> Phenylpyruvate + H2O + CO2 (R01373, EC 4.2.1.51). Catalysed by chorismate mutase / prephenate dehydratase: pheA.
3) Phenylpyruvate <=> L-Phenylalanine. L-Phenylalanine + 2-Oxoglutarate <=> Phenylpyruvate + L-Glutamate (R00694, EC 2.6.1.1, 2.6.1.9). Catalysed by aspartate aminotransferase: aspC; histidinol-phosphate aminotransferase: hisC.

C1-unit interconversion, prokaryotes (module M00140, partly present):
1) Tetrahydrofolate <=> 5,10-Methylenetetrahydrofolate. Reaction R00945 (glyA), as in step 1 of module M00346.
2) 5,10-Methylenetetrahydrofolate <=> 5,10-Methenyltetrahydrofolate. 5,10-Methylenetetrahydrofolate + NADP+ <=> 5,10-Methenyltetrahydrofolate + NADPH (R01220, EC 1.5.1.5). Catalysed by methylenetetrahydrofolate dehydrogenase (NADP+) / methenyltetrahydrofolate cyclohydrolase: folD (PTRA_a2530).
3) 5,10-Methenyltetrahydrofolate <=> 10-Formyltetrahydrofolate. 5,10-Methenyltetrahydrofolate + H2O <=> 10-Formyltetrahydrofolate + H+ (R01655, EC 3.5.4.9). Catalysed by methylenetetrahydrofolate dehydrogenase (NADP+) / methenyltetrahydrofolate cyclohydrolase: folD.
4) 10-Formyltetrahydrofolate <=> Tetrahydrofolate. Reaction R00943. No gene is listed for this step.

Isoleucine biosynthesis, pyruvate => 2-oxobutanoate (module M00535, partly present):
1) Pyruvate <=> (R)-2-Methylmalate. Reaction R07399. No gene is listed for this step.
2) (R)-2-Methylmalate <=> 2-Methylmaleate. (R)-2-Methylmalate <=> 2-Methylmaleate + H2O (R03896, EC 4.2.1.35). Catalysed by 3-isopropylmalate/(R)-2-methylmalate dehydratase large subunit: leuC; 3-isopropylmalate/(R)-2-methylmalate dehydratase small subunit: leuD.
3) 2-Methylmaleate <=> D-erythro-3-Methylmalate. 2-Methylmaleate + H2O <=> D-erythro-3-Methylmalate (R03898, EC 4.2.1.35). Catalysed by 3-isopropylmalate/(R)-2-methylmalate dehydratase large subunit: leuC; 3-isopropylmalate/(R)-2-methylmalate dehydratase small subunit: leuD.
4) D-erythro-3-Methylmalate <=> 2-Oxobutanoate. 2-Oxobutanoate + CO2 + NADH + H+ <=> D-erythro-3-Methylmalate + NAD+ (R00994, EC 1.1.1.85). Catalysed by 3-isopropylmalate dehydrogenase: leuB.

Thiamine salvage pathway, HMP/HET => TMP (module M00899, partly present):
1) 5-(2-Hydroxyethyl)-4-methylthiazole <=> 4-Methyl-5-(2-phosphooxyethyl)thiazole. Reaction R04448. No gene is listed for this step.
2) New starting compound: 4-Amino-5-hydroxymethyl-2-methylpyrimidine <=> 4-Amino-2-methyl-5-(phosphooxymethyl)pyrimidine. ATP + 4-Amino-5-hydroxymethyl-2-methylpyrimidine <=> ADP + 4-Amino-2-methyl-5-(phosphooxymethyl)pyrimidine (R03471, EC 2.7.1.49). Catalysed by hydroxymethylpyrimidine kinase / phosphomethylpyrimidine kinase / thiamine-phosphate diphosphorylase: thiDE.
3) 4-Amino-2-methyl-5-(phosphooxymethyl)pyrimidine <=> 4-Amino-5-hydroxymethyl-2-methylpyrimidine diphosphate. Reaction R04509 (thiDE), as in step 7 of module M00895.
4) 4-Amino-5-hydroxymethyl-2-methylpyrimidine diphosphate + 4-Methyl-5-(2-phosphooxyethyl)thiazole <=> Thiamin monophosphate. 4-Amino-5-hydroxymethyl-2-methylpyrimidine diphosphate + 4-Methyl-5-(2-phosphooxyethyl)thiazole <=> Diphosphate + Thiamin monophosphate (R03223, EC 2.5.1.3). Catalysed by hydroxymethylpyrimidine kinase / phosphomethylpyrimidine kinase / thiamine-phosphate diphosphorylase: thiDE.

C10-C20 isoprenoid biosynthesis, bacteria (module M00364, partly present):
1) Dimethylallyl diphosphate + Isopentenyl diphosphate <=> Geranyl diphosphate. Dimethylallyl diphosphate + Isopentenyl diphosphate <=> Diphosphate + Geranyl diphosphate (R01658, EC 2.5.1.1). Catalysed by farnesyl diphosphate synthase: ispA (PTRA_a2838).
2) Geranyl diphosphate + Isopentenyl diphosphate <=> trans,trans-Farnesyl diphosphate. Geranyl diphosphate + Isopentenyl diphosphate <=> Diphosphate + trans,trans-Farnesyl diphosphate (R02003, EC 2.5.1.10). Catalysed by farnesyl diphosphate synthase: ispA.
3) trans,trans-Farnesyl diphosphate + Isopentenyl diphosphate <=> Geranylgeranyl diphosphate. Reaction R02061. No gene is listed for this step.

Methionine degradation (module M00035, partly present):
1) L-Methionine <=> S-Adenosyl-L-methionine. Orthophosphate + Diphosphate + S-Adenosyl-L-methionine <=> ATP + L-Methionine + H2O (R00177, EC 2.5.1.6). Catalysed by S-adenosylmethionine synthetase: metK (PTRA_a0754).
2) S-Adenosyl-L-methionine <=> S-Adenosyl-L-homocysteine. S-Adenosyl-L-methionine + DNA cytosine <=> S-Adenosyl-L-homocysteine + 5-Methylcytosine in DNA (R04858, EC 2.1.1.37). Catalysed by DNA (cytosine-5)-methyltransferase 1: dcm (PTRA_b0100).
3) S-Adenosyl-L-homocysteine <=> L-Homocysteine. Reaction R00192. No gene is listed for this step.
4) L-Serine + L-Homocysteine <=> L-Cystathionine. Reaction R01290. No gene is listed for this step.

UDP-L-FucNAc biosynthesis, UDP-GlcNAc => UDP-L-FucNAc (module M00923, partly present):
1) UDP-N-acetyl-alpha-D-glucosamine <=> UDP-2-acetamido-2,6-dideoxy-beta-L-arabino-hexos-4-ulose. UDP-N-acetyl-alpha-D-glucosamine <=> UDP-2-acetamido-2,6-dideoxy-beta-L-arabino-hexos-4-ulose + H2O (R09697, EC 4.2.1.115). Catalysed by UDP-N-acetylglucosamine 4,6-dehydratase: capD (PTRA_a0504).
2) UDP-2-acetamido-2,6-dideoxy-beta-L-arabino-hexos-4-ulose <=> UDP-2-acetamido-2,6-dideoxy-beta-L-lyxo-4-hexulose. Reaction R12553. No gene is listed for this step.
3) UDP-2-acetamido-2,6-dideoxy-beta-L-lyxo-4-hexulose <=> UDP-2-acetamido-2,6-dideoxy-beta-L-talose. Reaction R12552. No gene is listed for this step.
4) UDP-2-acetamido-2,6-dideoxy-beta-L-talose <=> UDP-N-acetyl-beta-L-fucosamine (R10676, EC 5.1.3.28). Catalysed by UDP-N-acetyl-L-fucosamine synthase: wecB (PTRA_a0508).

Guanine ribonucleotide degradation, GMP => Urate (module M00959, partly present):
1) GMP <=> Guanosine. GMP + H2O <=> Guanosine + Orthophosphate (R01227, EC 3.1.3.5, 3.1.3.-). Catalysed by 5'/3'-nucleotidase: surE; 5'-nucleotidase / UDP-sugar diphosphatase: PTRA_a2622, ushA; GMP/IMP 5'-nucleotidase: PTRA_a0140.
2) Guanosine <=> Guanine. Guanosine + Orthophosphate <=> Guanine + alpha-D-Ribose 1-phosphate (R02147, EC 2.4.2.1). Catalysed by purine-nucleoside phosphorylase: deoD; purine-nucleoside/S-methyl-5'-thioadenosine phosphorylase / adenosine deaminase: yfiH; purine/pyrimidine-nucleoside phosphorylase: PTRA_a0757.
3) Guanine <=> Xanthine. Reaction R01676. No gene is listed for this step.
4) Xanthine <=> Urate. Reaction R02103 or R02107. No gene is listed for this step.

GDP-DDmanHep biosynthesis, sedoheptulose-7P => GDP-DDmanHep (module M01028, partly present):
1) Sedoheptulose 7-phosphate <=> D-glycero-alpha-D-manno-Heptose 7-phosphate (R09769, EC 5.3.1.28). Catalysed by D-sedoheptulose 7-phosphate isomerase: gmhA.
2) D-glycero-alpha-D-manno-Heptose 7-phosphate <=> D-glycero-alpha-D-manno-Heptose 1,7-bisphosphate. Reaction R09770. No gene is listed for this step.
3) D-glycero-alpha-D-manno-Heptose 1,7-bisphosphate <=> D-glycero-alpha-D-manno-Heptose 1-phosphate. D-glycero-alpha-D-manno-Heptose 1,7-bisphosphate + H2O <=> D-glycero-alpha-D-manno-Heptose 1-phosphate + Orthophosphate (R09771, EC 3.1.3.83). Catalysed by D-glycero-D-manno-heptose 1,7-bisphosphate phosphatase: gmhB.
4) D-glycero-alpha-D-manno-Heptose 1-phosphate <=> GDP-D-glycero-alpha-D-manno-heptose. Reaction R09772. No gene is listed for this step.

UDP-GalNAcA biosynthesis, UDP-GlcNAc => UDP-GalNAcA (module M01036, partly present):
1) UDP-N-acetyl-alpha-D-glucosamine <=> UDP-N-acetyl-2-amino-2-deoxy-D-glucuronate. UDP-N-acetyl-alpha-D-glucosamine + 2 NAD+ + H2O <=> UDP-N-acetyl-2-amino-2-deoxy-D-glucuronate + 2 NADH + 2 H+ (R00421, EC 1.1.1.136). Catalysed by UDP-N-acetyl-D-glucosamine/UDP-N-acetyl-D-galactosamine dehydrogenase: wbpO (PTRA_b0169).
2) UDP-N-acetyl-2-amino-2-deoxy-D-glucuronate <=> UDP-N-acetyl-D-galactosaminuronic acid. Reaction R08706. No gene is listed for this step.
3) From the substrate of step 1: UDP-N-acetyl-alpha-D-glucosamine <=> UDP-N-acetyl-D-galactosamine. Reaction R00418. No gene is listed for this step.
4) UDP-N-acetyl-D-galactosamine <=> UDP-N-acetyl-D-galactosaminuronic acid. UDP-N-acetyl-D-galactosamine + 2 NAD+ + H2O <=> UDP-N-acetyl-D-galactosaminuronic acid + 2 NADH + 2 H+ (R06894, EC 1.1.1.-). Catalysed by UDP-N-acetyl-D-glucosamine/UDP-N-acetyl-D-galactosamine dehydrogenase: wbpO.

Further reactions:
- 3-Hydroxypropionyl-CoA <=> Propenoyl-CoA. 3-Hydroxypropionyl-CoA <=> Propenoyl-CoA + H2O (R03045, EC 4.2.1.17). Catalysed by enoyl-CoA hydratase: PTRA_a1011; 3-hydroxyacyl-CoA dehydrogenase / enoyl-CoA hydratase / 3-hydroxybutyryl-CoA epimerase: fadJ; 3-hydroxyacyl-CoA dehydrogenase / enoyl-CoA hydratase / 3-hydroxybutyryl-CoA epimerase / enoyl-CoA isomerase: fadB.
- Propenoyl-CoA <=> Propanoyl-CoA. Propanoyl-CoA + NADP+ <=> Propenoyl-CoA + NADPH + H+ (R00919, EC 1.3.1.-). Catalysed by acrylyl-CoA reductase (NADPH): adh (PTRA_a1881).
- 7,9,12-Octaketide intermediate 3 <=> Octaketide bicyclic intermediate. 7,9,12-Octaketide intermediate 3 <=> Octaketide bicyclic intermediate + H2O (R09305, EC 4.-.-.-). Catalysed by cyclase: PTRA_a0094.
- 3-Oxo-OPC8-CoA <=> OPC6-CoA. OPC6-CoA + Acetyl-CoA <=> CoA + 3-Oxo-OPC8-CoA (R07891, EC 2.3.1.16). Catalysed by acetyl-CoA acyltransferase: atoB, fadA.
- 3-Oxo-OPC6-CoA <=> OPC4-CoA. OPC4-CoA + Acetyl-CoA <=> CoA + 3-Oxo-OPC6-CoA (R07895, EC 2.3.1.16). Catalysed by acetyl-CoA acyltransferase: atoB, fadA.
- 3-Oxo-OPC4-CoA <=> (+)-7-Isojasmonic acid CoA. (+)-7-Isojasmonic acid CoA + Acetyl-CoA <=> CoA + 3-Oxo-OPC4-CoA (R07899, EC 2.3.1.16). Catalysed by acetyl-CoA acyltransferase: atoB, fadA.
- 2-Oxoglutarate <=> L-Glutamate. L-Glutamate + NADP+ + H2O <=> 2-Oxoglutarate + Ammonia + NADPH + H+ (R00248, EC 1.4.1.13, 1.4.1.4). Catalysed by glutamate dehydrogenase (NADP+): gdhA (PTRA_a1757); glutamate synthase (NADPH) large chain: gltB (PTRA_b0138); glutamate synthase (NADPH) small chain: gltD (PTRA_b0139).
- 5'-Methylthioadenosine <=> 5-Methylthio-D-ribose. 5'-Methylthioadenosine + H2O <=> Adenine + 5-Methylthio-D-ribose (R01401, EC 3.2.2.9). Catalysed by adenosylhomocysteine nucleosidase: mtnN (PTRA_a0622).
- 5'-Methylthioadenosine <=> S-Methyl-5-thio-D-ribose 1-phosphate. 5'-Methylthioadenosine + Orthophosphate <=> Adenine + S-Methyl-5-thio-D-ribose 1-phosphate (R01402, EC 2.4.2.28). Catalysed by purine-nucleoside/S-methyl-5'-thioadenosine phosphorylase / adenosine deaminase: yfiH.
- S-Methyl-5-thio-D-ribulose 1-phosphate <=> 2,3-Diketo-5-methylthiopentyl-1-phosphate. S-Methyl-5-thio-D-ribulose 1-phosphate <=> 2,3-Diketo-5-methylthiopentyl-1-phosphate + H2O (R07392, EC 4.2.1.109). Catalysed by methylthioribulose-1-phosphate dehydratase: mtnB (PTRA_a3482).
- trans-Anhydromevalonate 5-phosphate <=> Isopentenyl phosphate. trans-Anhydromevalonate 5-phosphate <=> Isopentenyl phosphate + CO2 (R12895, EC 4.1.1.126). Catalysed by flavin prenyltransferase: ubiX.
- Phosphoenolpyruvate <=> Pyruvate. ATP + Pyruvate <=> ADP + Phosphoenolpyruvate (R00200, EC 2.7.1.40). Catalysed by pyruvate kinase: pyk (PTRA_a1771).
- 5-Oxopentanoate <=> Glutarate. 5-Oxopentanoate + NAD+ + H2O <=> Glutarate + NADH + H+ (R02401, EC 1.2.1.20). Catalysed by succinate-semialdehyde dehydrogenase / glutarate-semialdehyde dehydrogenase: gabD (PTRA_a1977), gabD (PTRA_a2879), gabD (PTRA_a3199).
- 1,4-Dihydroxy-2-naphthoyl-CoA <=> 1,4-Dihydroxy-2-naphthoate. 1,4-Dihydroxy-2-naphthoyl-CoA + H2O <=> 1,4-Dihydroxy-2-naphthoate + CoA (R07262, EC 3.1.2.28). Catalysed by 1,4-dihydroxy-2-naphthoyl-CoA hydrolase: PTRA_a3429.
- (R)-2-Hydroxyglutarate <=> 2-Oxoglutarate (R13036, EC 1.1.-.-). Catalysed by (R)-2-hydroxyglutarate dehydrogenase: PTRA_b0784.
- 2-Phosphoglycolate <=> Glycolate. 2-Phosphoglycolate + H2O <=> Glycolate + Orthophosphate (R01334, EC 3.1.3.18). Catalysed by phosphoglycolate phosphatase: gph (PTRA_a2244), gph (PTRA_a3243).
- Hydroxypyruvate <=> D-Glycerate. D-Glycerate + NADP+ <=> Hydroxypyruvate + NADPH + H+ (R01392, EC 1.1.1.79, 1.1.1.81). Catalysed by glyoxylate/hydroxypyruvate reductase: ghrA.
- D-Glycerate <=> 3-Phospho-D-glycerate. ATP + D-Glycerate <=> ADP + 3-Phospho-D-glycerate (R01514, EC 2.7.1.31). Catalysed by D-glycerate 3-kinase: PTRA_b0563.
- Uridine <=> alpha-D-Ribose 1-phosphate. Uridine + Orthophosphate <=> Uracil + alpha-D-Ribose 1-phosphate (R01876, EC 2.4.2.2, 2.4.2.3). Catalysed by uridine phosphorylase: udp (PTRA_b0461); purine/pyrimidine-nucleoside phosphorylase: PTRA_a0757.
- Demethylmenaquinol <=> Menaquinol. Demethylmenaquinol + S-Adenosyl-L-methionine <=> Menaquinol + S-Adenosyl-L-homocysteine (R09736, EC 2.1.1.163). Catalysed by demethylmenaquinone methyltransferase / 2-methoxy-6-polyprenyl-1,4-benzoquinol methylase: ubiE.
- trans-Cinnamate <=> cis-3-(3-Carboxyethenyl)-3,5-cyclohexadiene-1,2-diol. trans-Cinnamate + Oxygen + NADH + H+ <=> cis-3-(3-Carboxyethenyl)-3,5-cyclohexadiene-1,2-diol + NAD+ (R06783, EC 1.14.12.19). Catalysed by 3-phenylpropionate/trans-cinnamate dioxygenase ferredoxin reductase component: hcaD (PTRA_a0478); 3-phenylpropionate/trans-cinnamate dioxygenase ferredoxin component: PTRA_a0477.
- 5-Carboxy-2-pentenoyl-CoA <=> (3S)-3-Hydroxyadipyl-CoA. 5-Carboxy-2-pentenoyl-CoA + H2O <=> (3S)-3-Hydroxyadipyl-CoA (R06942, EC 4.2.1.17). Catalysed by enoyl-CoA hydratase: PTRA_a1011; 3-hydroxyacyl-CoA dehydrogenase / enoyl-CoA hydratase / 3-hydroxybutyryl-CoA epimerase: fadJ; 3-hydroxyacyl-CoA dehydrogenase / enoyl-CoA hydratase / 3-hydroxybutyryl-CoA epimerase / enoyl-CoA isomerase: fadB.
- (3S)-3-Hydroxyadipyl-CoA <=> 3-Oxoadipyl-CoA. (3S)-3-Hydroxyadipyl-CoA + NAD+ <=> 3-Oxoadipyl-CoA + NADH + H+ (R06941, EC 1.1.1.35). Catalysed by 3-hydroxyacyl-CoA dehydrogenase / enoyl-CoA hydratase / 3-hydroxybutyryl-CoA epimerase: fadJ; 3-hydroxyacyl-CoA dehydrogenase / enoyl-CoA hydratase / 3-hydroxybutyryl-CoA epimerase / enoyl-CoA isomerase: fadB.
- 3-Oxoadipyl-CoA <=> Succinyl-CoA. Succinyl-CoA + Acetyl-CoA <=> CoA + 3-Oxoadipyl-CoA (R00829, EC 2.3.1.16). Catalysed by acetyl-CoA acyltransferase: atoB, fadA.
- Coproporphyrin III <=> Fe-coproporphyrin III. Fe-coproporphyrin III + 2 H+ <=> Coproporphyrin III + Fe2+ (R11329, EC 4.99.1.9). Catalysed by protoporphyrin/coproporphyrin ferrochelatase: hemH.
- 3-Hydroxy-L-kynurenine <=> 3-Hydroxyanthranilate. 3-Hydroxy-L-kynurenine + H2O <=> 3-Hydroxyanthranilate + L-Alanine (R02668, EC 3.7.1.3). Catalysed by kynureninase: PTRA_a0064.
- D-Mannose 1-phosphate <=> GDP-mannose. GTP + D-Mannose 1-phosphate <=> Diphosphate + GDP-mannose (R00885, EC 2.7.7.13). Catalysed by mannose-1-phosphate guanylyltransferase: manC (PTRA_a3479).
- Oxaloacetate <=> L-Aspartate. L-Aspartate + 2-Oxoglutarate <=> Oxaloacetate + L-Glutamate (R00355, EC 2.6.1.1). Catalysed by aspartate aminotransferase: aspC.
- Pyruvate <=> L-Alanine. L-Alanine + 2-Oxoglutarate <=> Pyruvate + L-Glutamate (R00258, EC 2.6.1.2). Catalysed by alanine-synthesizing transaminase: alaA (PTRA_a1671).
- N-Acetyl-L-citrulline <=> L-Citrulline. N-Acetyl-L-citrulline + H2O <=> Acetate + L-Citrulline (R09107, EC 3.5.1.16). Catalysed by acetylornithine deacetylase: argE.
- Anthraniloyl-CoA <=> 2-Methylquinolin-4-ol. Anthraniloyl-CoA + 2 Malonyl-CoA <=> 2-Methylquinolin-4-ol + 3 CO2 + 3 CoA (R12049, EC 2.3.1.-). Catalysed by acyl carrier protein: acpP (PTRA_a2237), acpP (PTRA_b0578), acpP (PTRA_b0579).
- Indoleglycerol phosphate <=> Indole. Indoleglycerol phosphate <=> Indole + D-Glyceraldehyde 3-phosphate (R02340, EC 4.2.1.20). Catalysed by tryptophan synthase alpha chain: trpA; tryptophan synthase beta chain: trpB.
- Nitrite <=> Nitric oxide. Nitric oxide + H2O + Ferricytochrome c <=> Nitrite + Ferrocytochrome c + H+ (R00783, EC 1.7.2.1). Catalysed by nitrite reductase (NO-forming): nirK (PTRA_a1866).
- Nitrite <=> Nitric oxide. Nitric oxide + H2O + Oxidized azurin <=> Nitrite + Reduced azurin + H+ (R00785, EC 1.7.2.1). Catalysed by nitrite reductase (NO-forming): nirK.
- Nitric oxide <=> Nitrous oxide. 2 Nitric oxide + 2 Ferrocytochrome c + 2 H+ <=> Nitrous oxide + 2 Ferricytochrome c + H2O (R00294, EC 1.7.2.5). Catalysed by nitric oxide reductase subunit B: norB (PTRA_a2897).
- Acetate <=> Acetyl-CoA. ATP + Acetate + CoA <=> AMP + Diphosphate + Acetyl-CoA (R00235, EC 6.2.1.1). Catalysed by acetyl-CoA synthetase: acs (PTRA_a0783).
- D-Galactonate <=> 2-Dehydro-3-deoxy-D-galactonate. D-Galactonate <=> 2-Dehydro-3-deoxy-D-galactonate + H2O (R03033, EC 4.2.1.6). Catalysed by galactonate dehydratase: PTRA_a0304.
- Thiamin monophosphate <=> Thiamine. Thiamin monophosphate + H2O <=> Thiamine + Orthophosphate (R02135, EC 3.1.3.1, 3.1.3.100). Catalysed by alkaline phosphatase: phoA; ribosome biogenesis GTPase / thiamine phosphate phosphatase: rsgA (PTRA_a0557).
- L-Threonine <=> 2-Oxobutanoate. L-Threonine <=> 2-Oxobutanoate + Ammonia (R00996, EC 4.3.1.19). Catalysed by threonine dehydratase: ilvA (PTRA_a3314).
- (Gal)1 (GlcNAc)2 (S)1 <=> (Gal)1 (GlcNAc)1 (S)1. G13074 + H2O <=> G01391 + N-Acetyl-D-glucosamine (R07809, EC 3.2.1.52). Catalysed by hexosaminidase: PTRA_b0123.
- (Gal)1 (GlcNAc)2 (S)2 <=> (Gal)1 (GlcNAc)1 (S)1. G13073 + H2O <=> G01391 + N-Acetyl-D-glucosamine 6-sulfate (R07810, EC 3.2.1.52). Catalysed by hexosaminidase: PTRA_b0123.
- S-Adenosyl-L-homocysteine <=> S-Ribosyl-L-homocysteine. S-Adenosyl-L-homocysteine + H2O <=> S-Ribosyl-L-homocysteine + Adenine (R00194, EC 3.2.2.9). Catalysed by adenosylhomocysteine nucleosidase: mtnN.
- L-Tryptophan <=> 7-Chloro-L-tryptophan. L-Tryptophan + FADH2 + Cl- + Oxygen + H+ <=> 7-Chloro-L-tryptophan + FAD + 2 H2O (R09570, EC 1.14.19.9). Catalysed by tryptophan 7-halogenase: prnA (PTRA_a1709).
- N-Acetyl-D-mannosamine <=> N-Acetyl-D-mannosamine 6-phosphate. ATP + N-Acetyl-D-mannosamine <=> ADP + N-Acetyl-D-mannosamine 6-phosphate (R02705, EC 2.7.1.60). Catalysed by N-acylmannosamine kinase: nanK (PTRA_b0213).
- Ammonia <=> L-Glutamine. ATP + L-Glutamate + Ammonia <=> ADP + Orthophosphate + L-Glutamine (R00253, EC 6.3.1.2). Catalysed by glutamine synthetase: glnA (PTRA_a0182).
- (2R)-3-Sulfolactate <=> 3-Sulfopyruvate. (2R)-3-Sulfolactate + NAD+ <=> 3-Sulfopyruvate + NADH + H+ (R07136, EC 1.1.1.37). Catalysed by malate dehydrogenase: mdh.
- 3-Oxopropanoate <=> Acetyl-CoA. 3-Oxopropanoate + CoA + NAD+ <=> Acetyl-CoA + CO2 + NADH + H+ (R00705, EC 1.2.1.18, 1.2.1.27). Catalysed by malonate-semialdehyde dehydrogenase (acetylating) / methylmalonate-semialdehyde dehydrogenase: mmsA (PTRA_a1831), mmsA (PTRA_b0332).
- 3-Oxopropanoate <=> Acetyl-CoA. 3-Oxopropanoate + CoA + NADP+ <=> Acetyl-CoA + CO2 + NADPH + H+ (R00706, EC 1.2.1.18). Catalysed by malonate-semialdehyde dehydrogenase (acetylating) / methylmalonate-semialdehyde dehydrogenase: mmsA.
- O-Phospho-L-homoserine <=> L-Threonine. O-Phospho-L-homoserine + H2O <=> L-Threonine + Orthophosphate (R01466, EC 4.2.3.1). Catalysed by threonine synthase: thrC (PTRA_a2851).
- Reduced FMN <=> FMN. Reduced FMN + NAD+ <=> FMN + NADH + H+ (R05705, EC 1.5.1.41). Catalysed by NAD(P)H-flavin reductase: fre (PTRA_a0121).
- 5-Carboxymethyl-2-hydroxymuconate <=> 5-Carboxy-2-oxohept-3-enedioate (R04379, EC 5.3.3.10). Catalysed by 5-carboxymethyl-2-hydroxymuconate isomerase: hpaF (PTRA_a0350).
- Acetoacetate <=> (R)-3-Hydroxybutanoate. (R)-3-Hydroxybutanoate + NAD+ <=> Acetoacetate + NADH + H+ (R01361, EC 1.1.1.30). Catalysed by 3-hydroxybutyrate dehydrogenase: bdh (PTRA_a3513).
- 1-Dephospho-KDO2-lipid A <=> 1-PEtN-KDO2-lipid A. Phosphatidylethanolamine + 1-Dephospho-KDO2-lipid A <=> Diacylglycerol + 1-PEtN-KDO2-lipid A (R12202, EC 2.7.8.43). Catalysed by lipid A ethanolaminephosphotransferase: eptA (PTRA_a3318).
- L-Serine <=> Pyruvate. L-Serine <=> Pyruvate + Ammonia (R00220, EC 4.3.1.17, 4.3.1.19). Catalysed by L-serine dehydratase: sdaA (PTRA_a1363); threonine dehydratase: ilvA.
- 8-Amino-7-(carboxyamino)nonanoate <=> Dethiobiotin. 8-Amino-7-(carboxyamino)nonanoate + ATP <=> Dethiobiotin + ADP + Orthophosphate (R12934, EC 6.3.3.3). Catalysed by dethiobiotin synthetase: bioD.
- L-Histidine <=> Hercynine. L-Histidine + 3 S-Adenosyl-L-methionine + H+ <=> Hercynine + 3 S-Adenosyl-L-homocysteine (R01169, EC 2.1.1.44). Catalysed by L-histidine Nalpha-methyltransferase: PTRA_a1809.
- Decaprenol phosphate + UDP-N-acetyl-D-glucosamine <=> GlcNAc-pyrophosphoryldecaprenol. UDP-N-acetyl-D-glucosamine + Decaprenol phosphate <=> UMP + GlcNAc-pyrophosphoryldecaprenol (R12075, EC 2.7.8.35). Catalysed by UDP-GlcNAc:undecaprenyl-phosphate/decaprenyl-phosphate GlcNAc-1-phosphate transferase: wecA (PTRA_a0511).
- 1D-myo-Inositol 3-phosphate <=> myo-Inositol. 1D-myo-Inositol 3-phosphate + H2O <=> myo-Inositol + Orthophosphate (R01187, EC 3.1.3.25). Catalysed by myo-inositol-1(or 4)-monophosphatase: suhB (PTRA_a0345).
- (S)-Malate <=> Pyruvate + CO2. (S)-Malate + NADP+ <=> Pyruvate + CO2 + NADPH + H+ (R00216, EC 1.1.1.40). Catalysed by malate dehydrogenase (oxaloacetate-decarboxylating)(NADP+): maeB (PTRA_a3261).
- sn-Glycerol 3-phosphate <=> 1-Acyl-sn-glycerol 3-phosphate. sn-Glycerol 3-phosphate + Acyl-CoA <=> 1-Acyl-sn-glycerol 3-phosphate + CoA (R00851, EC 2.3.1.15). Catalysed by glycerol-3-phosphate O-acyltransferase: plsB (PTRA_a0157).
- 1-Acyl-sn-glycerol 3-phosphate <=> Phosphatidate. Phosphatidate + CoA <=> 1-Acyl-sn-glycerol 3-phosphate + Acyl-CoA (R02241, EC 2.3.1.51). Catalysed by 1-acyl-sn-glycerol-3-phosphate acyltransferase: plsC (PTRA_a3111).
- dTDP-4-dehydro-beta-L-rhamnose <=> dTDP-L-rhamnose. dTDP-L-rhamnose + NADP+ <=> dTDP-4-dehydro-beta-L-rhamnose + NADPH + H+ (R02777, EC 1.1.1.133). Catalysed by dTDP-4-dehydrorhamnose reductase: rfbD (PTRA_a0505).
- (S)-1-Pyrroline-5-carboxylate <=> L-Proline. L-Proline + NAD+ <=> (S)-1-Pyrroline-5-carboxylate + NADH + H+ (R01248, EC 1.5.1.2). Catalysed by pyrroline-5-carboxylate reductase: proC.
- Prephenate <=> 3-(4-Hydroxyphenyl)pyruvate. Prephenate + NAD+ <=> 3-(4-Hydroxyphenyl)pyruvate + CO2 + NADH + H+ (R01728, EC 1.3.1.12). Catalysed by chorismate mutase / prephenate dehydrogenase: tyrA.
- Succinate semialdehyde <=> Succinate. Succinate semialdehyde + NAD+ + H2O <=> Succinate + NADH + H+ (R00713, EC 1.2.1.16). Catalysed by succinate-semialdehyde dehydrogenase / glutarate-semialdehyde dehydrogenase: gabD.
